One subsystem of Results_151015_negative_control_0.25_iMM904_NADcorrected_1127_FTHFLm_YPD (tlawrence3/Tasmanian-Devil), a genome-scale metabolic model of Saccharomyces cerevisiae S288C: 70 reactions and 15 genes.
The model file names no subsystems; reactions are grouped by the subsystem or pathway that their identifiers have in BiGG, VMH, KEGG or MetaCyc, so a group may be only a fragment of its pathway.

- 2 Dehydro 3 deoxy D arabino heptonate 7 phosphate [cytosol] ⇌ 2 Dehydro 3 deoxy D arabino heptonate 7 phosphate [mitochondrion]. 2 Dehydro 3 deoxy D arabino heptonate7 phohsphate mitochondrial transport via diffusion, no gene assigned.
- 2_methylbutyraldehyde [cytosol] ⇌ 2_methylbutyraldehyde [mitochondrion]. 2 Methylbutanal transport  mitochondrial, no gene assigned.
- 2 methyl 1 butanol [cytosol] ⇌ 2 methyl 1 butanol [mitochondrion]. 2 methyl 1 butanol transport  mitochondrial, no gene assigned.
- 2_methylpropanal [cytosol] ⇌ 2_methylpropanal [mitochondrion]. 2 methylpropanal transport  mitochondrial, no gene assigned.
- 2_Oxobutanoate [cytosol] ⇌ 2_Oxobutanoate [mitochondrion]. 2obut transporter  mitochondrial, no gene assigned.
- 2_Oxoadipate [mitochondrion] → 2_Oxoadipate [cytosol]. 2 oxoadipate transport out of mitochondria via diffusion, no gene assigned.
- 2_phenylethanol [mitochondrion] ⇌ 2_phenylethanol [cytosol]. 2 phenylethanol reversible transport  mitochondrial, no gene assigned.
- 3 4 Hydroxyphenyl pyruvate [cytosol] + H [cytosol] ⇌ 3 4 Hydroxyphenyl pyruvate [mitochondrion] + H [mitochondrion]. 3  4 hydroxyphenyl pyruvate mitochondrial transport via proton symport, no gene assigned.
- 3 Carboxy 3 hydroxy 4 methylpentanoate [cytosol] ⇌ 3 Carboxy 3 hydroxy 4 methylpentanoate [mitochondrion]. 2 Isopropylmalate transport  diffusion  mitochondrial, no gene assigned.
- 3 Hexaprenyl 4 5 dihydroxybenzoate [cytosol] ⇌ 3 Hexaprenyl 4 5 dihydroxybenzoate [mitochondrion]. 3 Hexaprenyl 4 5 dihydroxybenzoate transport  mitochondrial, no gene assigned.
- 3 Methyl 2 oxobutanoate [cytosol] ⇌ 3 Methyl 2 oxobutanoate [mitochondrion]. 3 methyl 2 oxobutanoate transport  diffusion  mitochondrial, no gene assigned.
- S 3 Methyl 2 oxopentanoate [cytosol] ⇌ S 3 Methyl 2 oxopentanoate [mitochondrion]. 3 Methyl 2 oxopentanoate transport  diffusion  mitochondrial, no gene assigned.
- 3 Hexaprenyl 4 hydroxybenzoate [cytosol] ⇌ 3 Hexaprenyl 4 hydroxybenzoate [mitochondrion]. 3 Octaprenyl 4 hydroxybenzoate mitochondrial transport, no gene assigned.
- 4_Aminobenzoate [cytosol] ⇌ 4_Aminobenzoate [mitochondrion]. 4 Aminobenzoate mitochondrial transport via diffusion, no gene assigned.
- 4_Hydroxybenzoate [cytosol] ⇌ 4_Hydroxybenzoate [mitochondrion]. 4 Hydroxybenzoate mitochondrial transport, no gene assigned.
- Acetaldehyde [mitochondrion] ⇌ Acetaldehyde [cytosol]. Acetaldehyde mitochondrial diffusion, no gene assigned.
- Acetate [cytosol] ⇌ Acetate [mitochondrion]. Acetate transport  mitochondrial, no gene assigned.
- S Adenosyl L homocysteine [cytosol] ⇌ S Adenosyl L homocysteine [mitochondrion]. S adenosyl L homocysteine reversible transport  mitochondrial, no gene assigned.
- L_Alanine [mitochondrion] → L_Alanine [cytosol]. Alanine transport from mitochondia to cytoplasm, no gene assigned.
- S Adenosyl L methionine [cytosol] ⇌ S Adenosyl L methionine [mitochondrion]. S Adenosyl L methionine reversible transport  mitochondrial, encoded by PET8.
- ADP [cytosol] + ATP [mitochondrion] + H [cytosol] → ADP [mitochondrion] + ATP [cytosol] + H [mitochondrion]. ADPATP transporter  mitochondrial, encoded by AAC3 or PET9 or AAC1.
- Citrate [cytosol] + L_Malate [mitochondrion] ⇌ Citrate [mitochondrion] + L_Malate [cytosol]. Citrate transport  mitochondrial, encoded by CTP1.
- Citrate [cytosol] + Phosphoenolpyruvate [mitochondrion] ⇌ Citrate [mitochondrion] + Phosphoenolpyruvate [cytosol]. Citrate transport  mitochondrial, encoded by CTP1.
- Citrate [cytosol] + Isocitrate [mitochondrion] ⇌ Citrate [mitochondrion] + Isocitrate [cytosol]. Citrate transport  mitochondrial, encoded by CTP1.
- CO2 [cytosol] ⇌ CO2 [mitochondrion]. CO2 transport  diffusion   mitochondrial, no gene assigned.
- Coenzyme_A [cytosol] → Coenzyme_A [mitochondrion]. CoA transporter  mitochondrial   irreversible, encoded by LEU5.
- CMP [mitochondrion] + CTP [cytosol] + 2 H [cytosol] → CMP [cytosol] + CTP [mitochondrion] + 2 H [mitochondrion]. CTPCMP antiport, encoded by RIM2.
- Dihydroxyacetone_phosphate [mitochondrion] → Dihydroxyacetone_phosphate [cytosol]. Dihydroxyacetone phosphate transport  mitochondrial, no gene assigned.
- Dihydroneopterin [cytosol] ⇌ Dihydroneopterin [mitochondrion]. Dhnpt mitochondrial transport (EC 5.1.99.), no gene assigned.
- Dihydropteroate [cytosol] ⇌ Dihydropteroate [mitochondrion]. Dihydropteroate mitochondrial transport via diffusion, no gene assigned.
- H [cytosol] + D_Lactate [cytosol] ⇌ H [mitochondrion] + D_Lactate [mitochondrion]. D lactate transport  mitochondrial, no gene assigned.
- D_Lactate [cytosol] + Pyruvate [mitochondrion] ⇌ D_Lactate [mitochondrion] + Pyruvate [cytosol]. D lactatepyruvate antiport  mitochondrial, no gene assigned.
- H [cytosol] + Pyruvate [cytosol] ⇌ H [mitochondrion] + Pyruvate [mitochondrion]. Pyruvate mitochondrial transport via proton symport, no gene assigned.
- D Erythrose 4 phosphate [cytosol] ⇌ D Erythrose 4 phosphate [mitochondrion]. D erythrose 4 phosphate mtiochondrial transport via diffusion, no gene assigned.
- Ethanol [cytosol] ⇌ Ethanol [mitochondrion]. Ethanol transport to mitochondria  diffusion, no gene assigned.
- Fe2 [cytosol] → Fe2 [mitochondrion]. Iron  II  uptake  mitochondrial, no gene assigned.
- Formate [mitochondrion] → Formate [cytosol]. Formate mitochondrial transport, no gene assigned.
- FADH2 [mitochondrion] + Fumarate [cytosol] → FAD [mitochondrion] + Succinate [cytosol]. Fumarate reductase  cytosolicmitochondrial (EC 1.3.5.1, 1.3.99.1), encoded by FRD1.
- Phosphate [mitochondrion] + Succinate [cytosol] → Phosphate [cytosol] + Succinate [mitochondrion]. Succinate transport  mitochondrial, encoded by DIC1.
- Glycolaldehyde [cytosol] ⇌ Glycolaldehyde [mitochondrion]. Glycoaldehyde mitochondrial transport, no gene assigned.
- L_Glutamate [cytosol] + hydroxide_ion [mitochondrion] → L_Glutamate [mitochondrion] + hydroxide_ion [cytosol]. L glutamate transport into mitochondria via hydroxide ion antiport, no gene assigned.
- hydroxide_ion [mitochondrion] + Phosphate [cytosol] ⇌ hydroxide_ion [cytosol] + Phosphate [mitochondrion]. Phosphate transport via hydroxide ion symport  mitochondrial, encoded by PIC2.
- L_Glutamate [cytosol] → L_Glutamate [mitochondrion]. Glutamate transport  uniporter   mitochondrial, encoded by AGC1.
- Glycerol 3 phosphate [cytosol] → Glycerol 3 phosphate [mitochondrion]. Glycerol 3 phosphate shuttle, no gene assigned.
- Glycine [cytosol] + H [cytosol] ⇌ Glycine [mitochondrion] + H [mitochondrion]. Glycine mitochondrial transport via proton symport, no gene assigned.
- GDP [mitochondrion] + GTP [cytosol] + H [cytosol] → GDP [cytosol] + GTP [mitochondrion] + H [mitochondrion]. GTPGDP translocase  mitochondrial  electroneutral, encoded by GGC1.
- H2O [cytosol] ⇌ H2O [mitochondrion]. H2O transport  mitochondrial, no gene assigned.
- Hydroxymethylglutaryl_CoA [cytosol] ⇌ Hydroxymethylglutaryl_CoA [mitochondrion]. Hydroxymethylglutaryl CoA reversible mitochondrial transport, no gene assigned.
- isobutyl_alcohol [cytosol] ⇌ isobutyl_alcohol [mitochondrion]. Isobutyl alcohol transport  mitochondrial, no gene assigned.
- Indole 3 acetaldehyde [cytosol] ⇌ Indole 3 acetaldehyde [mitochondrion]. Indole 3 acetaldehyde mitochondrial transport via diffusion, no gene assigned.
- L_Isoleucine [mitochondrion] → L_Isoleucine [cytosol]. Isoleucine transport from mitochondria to cytosol, no gene assigned.
- Indole 3 ethanol [cytosol] ⇌ Indole 3 ethanol [mitochondrion]. Tryptophol transport  mitochondrial, no gene assigned.
- Isopentenyl_diphosphate [cytosol] ⇌ Isopentenyl_diphosphate [mitochondrion]. Isopentenyl diphosphate transport  mitochondrial, no gene assigned.
- Ammonium [cytosol] ⇌ Ammonium [mitochondrion]. NH3 mitochondrial transport, no gene assigned.
- O2 [cytosol] ⇌ O2 [mitochondrion]. O2 transport  diffusion, no gene assigned.
- H [cytosol] + Oxaloacetate [cytosol] ⇌ H [mitochondrion] + Oxaloacetate [mitochondrion]. Oxaloacetate transport  mitochondrial, encoded by OAC1.
- H [cytosol] + Ornithine [mitochondrion] ⇌ H [mitochondrion] + Ornithine [cytosol]. Ornithine mitochondrial transport via proton antiport, encoded by ORT1.
- Phenylacetaldehyde [cytosol] ⇌ Phenylacetaldehyde [mitochondrion]. Phenylacetaldehyde transport  mitochondrial, no gene assigned.
- Phosphatidate yeast specific [cytosol] ⇌ Phosphatidate yeast specific [mitochondrion]. Phosphatidate reversible transport  mitochondrial  yeast specific, no gene assigned.
- all trans Pentaprenyl diphosphate [cytosol] ⇌ all trans Pentaprenyl diphosphate [mitochondrion]. All trans Pentaprenyl diphosphate transport  mitochondrial, no gene assigned.
- phosphatidylethanolamine yeast specific [cytosol] ⇌ phosphatidylethanolamine yeast specific [mitochondrion]. Phosphatidylethanolamine mitochondrial transport  yeast specific, no gene assigned.
- H [cytosol] + Phosphate [cytosol] ⇌ H [mitochondrion] + Phosphate [mitochondrion]. Phosphate transporter  mitochondrial, encoded by MIR1.
- L_Proline [cytosol] ⇌ L_Proline [mitochondrion]. L proline transport  mitochondrial, no gene assigned.
- phosphatidylserine yeast specific [cytosol] ⇌ phosphatidylserine yeast specific [mitochondrion]. Phosphatidylserine mitochondrial  transport  yeast specific, no gene assigned.
- H [cytosol] + L_Serine [cytosol] ⇌ H [mitochondrion] + L_Serine [mitochondrion]. Serine mitochondrial transport via proton symport, no gene assigned.
- H [cytosol] + L_Threonine [cytosol] ⇌ H [mitochondrion] + L_Threonine [mitochondrion]. Threonine mitochondrial transport via proton symport, no gene assigned.
- H [cytosol] + L_Tyrosine [cytosol] ⇌ H [mitochondrion] + L_Tyrosine [mitochondrion]. Tyrosine mitochondrial transport via proton symport, no gene assigned.
- H [cytosol] + L_Valine [cytosol] ⇌ H [mitochondrion] + L_Valine [mitochondrion]. Valine reversible mitochondrial transport via proton symport, no gene assigned.
- L_Aspartate [mitochondrion] + L_Glutamate [cytosol] → L_Aspartate [cytosol] + L_Glutamate [mitochondrion]. Aspartate glutamate transporter, encoded by AGC1.
- L_Aspartate [cytosol] + H [cytosol] ⇌ L_Aspartate [mitochondrion] + H [mitochondrion]. Aspartate mitochondrial transport via proton symport, no gene assigned.

Genes: PET8, AGC1, AAC3, PET9, AAC1, CTP1, LEU5, RIM2, FRD1, GGC1, OAC1, ORT1, MIR1, PIC2, DIC1

Subsystem: Transport, Mitochondrial